A KEGG organism pathway
Organism: Methylorubrum extorquens PA1 (Prokaryotes > Bacteria > Alphaproteobacteria > Methylorubrum) (part 4 of 8)
The steps and any description are KEGG's general ones. This genome's genes are matched to them by orthology.

Reaction sequence 59 (genes listed for only part of it):
5) Cobalt-factor III <=> Cobalt-precorrin 4. S-Adenosyl-L-methionine + Cobalt-factor III + Reduced acceptor <=> S-Adenosyl-L-homocysteine + Cobalt-precorrin 4 + Acceptor (R11580, EC 2.1.1.272). Catalysed by precorrin-3B C17-methyltransferase / cobalt-factor III methyltransferase: Mext_1435.
6) Cobalt-precorrin 4 <=> Cobalt-precorrin 5A. Cobalt-precorrin 4 + S-Adenosyl-L-methionine <=> Cobalt-precorrin 5A + S-Adenosyl-L-homocysteine (R05810, EC 2.1.1.271). Catalysed by precorrin-4/cobalt-precorrin-4 C11-methyltransferase: Mext_1039.
7) Cobalt-precorrin 5A <=> Cobalt-precorrin 5B. Cobalt-precorrin 5A + H2O <=> Cobalt-precorrin 5B + Acetaldehyde (R07772, EC 3.7.1.12). Catalysed by cobalt-precorrin 5A hydrolase: Mext_1035.
8) Cobalt-precorrin 5B <=> Cobalt-precorrin 6. Reaction R07773. No gene is listed for this step.
9) Cobalt-precorrin 6 <=> Cobalt-dihydro-precorrin 6. Cobalt-precorrin 6 + NADH + H+ <=> Cobalt-dihydro-precorrin 6 + NAD+ (R05812, EC 1.3.1.106). Catalysed by precorrin-6A/cobalt-precorrin-6A reductase: Mext_4722.
10) Cobalt-dihydro-precorrin 6 <=> Cobalt-precorrin 7. Cobalt-dihydro-precorrin 6 + S-Adenosyl-L-methionine <=> Cobalt-precorrin 7 + S-Adenosyl-L-homocysteine + CO2 (R07774, EC 2.1.1.196). Catalysed by precorrin-6B C5,15-methyltransferase / cobalt-precorrin-6B C5,C15-methyltransferase: Mext_1034.
11) Cobalt-precorrin 7 <=> Cobalt-precorrin 8. Cobalt-precorrin 7 + S-Adenosyl-L-methionine <=> Cobalt-precorrin 8 + S-Adenosyl-L-homocysteine (R07775, EC 2.1.1.289). Catalysed by precorrin-6B C5,15-methyltransferase / cobalt-precorrin-6B C5,C15-methyltransferase: Mext_1034.
12) Cobalt-precorrin 8 <=> Cobyrinate (R05814, EC 5.4.99.60). Catalysed by precorrin-8X/cobalt-precorrin-8 methylmutase: Mext_1437.
13) Cobyrinate <=> Cob(II)yrinate a,c diamide. Cobyrinate + 2 L-Glutamine + 2 ATP + 2 H2O <=> Cob(II)yrinate a,c diamide + 2 L-Glutamate + 2 ADP + 2 Orthophosphate (R05815, EC 6.3.5.11). Catalysed by cobyrinic acid a,c-diamide synthase: Mext_1040.

Reaction sequence 60 (genes listed for only part of it):
1) UDP-N-acetyl-alpha-D-glucosamine <=> UDP-3-O-(3-hydroxytetradecanoyl)-N-acetylglucosamine. (3R)-3-Hydroxytetradecanoyl-[acyl-carrier protein] + UDP-N-acetyl-alpha-D-glucosamine <=> Acyl-carrier protein + UDP-3-O-(3-hydroxytetradecanoyl)-N-acetylglucosamine (R04567, EC 2.3.1.129). Catalysed by UDP-N-acetylglucosamine acyltransferase: Mext_4676.
2) UDP-3-O-(3-hydroxytetradecanoyl)-N-acetylglucosamine <=> UDP-3-O-(3-hydroxytetradecanoyl)-D-glucosamine. UDP-3-O-(3-hydroxytetradecanoyl)-N-acetylglucosamine + H2O <=> UDP-3-O-(3-hydroxytetradecanoyl)-D-glucosamine + Acetate (R04587, EC 3.5.1.108). Catalysed by UDP-3-O-[3-hydroxymyristoyl] N-acetylglucosamine deacetylase: Mext_2950.
3) UDP-3-O-(3-hydroxytetradecanoyl)-D-glucosamine <=> UDP-2,3-bis(3-hydroxytetradecanoyl)glucosamine. UDP-3-O-(3-hydroxytetradecanoyl)-D-glucosamine + (3R)-3-Hydroxytetradecanoyl-[acyl-carrier protein] <=> UDP-2,3-bis(3-hydroxytetradecanoyl)glucosamine + Acyl-carrier protein (R04550, EC 2.3.1.191). Catalysed by UDP-3-O-[3-hydroxymyristoyl] glucosamine N-acyltransferase: Mext_2080.
4) UDP-2,3-bis(3-hydroxytetradecanoyl)glucosamine <=> Lipid X. UDP-2,3-bis(3-hydroxytetradecanoyl)glucosamine + H2O <=> UMP + Lipid X (R04549, EC 3.6.1.54). Catalysed by UDP-2,3-diacylglucosamine hydrolase: Mext_4677.
5) UDP-2,3-bis(3-hydroxytetradecanoyl)glucosamine + Lipid X <=> Lipid A disaccharide. UDP-2,3-bis(3-hydroxytetradecanoyl)glucosamine + Lipid X <=> UDP + Lipid A disaccharide (R04606, EC 2.4.1.182). Catalysed by lipid-A-disaccharide synthase: Mext_4678.
6) Lipid A disaccharide <=> 2,3,2'3'-Tetrakis(3-hydroxytetradecanoyl)-D-glucosaminyl-1,6-beta-D-glucosamine 1,4'-bisphosphate. ATP + Lipid A disaccharide <=> ADP + 2,3,2'3'-Tetrakis(3-hydroxytetradecanoyl)-D-glucosaminyl-1,6-beta-D-glucosamine 1,4'-bisphosphate (R04657, EC 2.7.1.130). Catalysed by tetraacyldisaccharide 4'-kinase: Mext_2969.
7) 2,3,2'3'-Tetrakis(3-hydroxytetradecanoyl)-D-glucosaminyl-1,6-beta-D-glucosamine 1,4'-bisphosphate <=> 3-Deoxy-D-manno-octulosonyl-lipid IV(A). 2,3,2'3'-Tetrakis(3-hydroxytetradecanoyl)-D-glucosaminyl-1,6-beta-D-glucosamine 1,4'-bisphosphate + CMP-3-deoxy-D-manno-octulosonate <=> 3-Deoxy-D-manno-octulosonyl-lipid IV(A) + CMP (R04658, EC 2.4.99.12). Catalysed by 3-deoxy-D-manno-octulosonic-acid transferase: Mext_2970.
8) 3-Deoxy-D-manno-octulosonyl-lipid IV(A) <=> KDO2-lipid IVA. 3-Deoxy-D-manno-octulosonyl-lipid IV(A) + CMP-3-deoxy-D-manno-octulosonate <=> KDO2-lipid IVA + CMP (R05074, EC 2.4.99.13). Catalysed by 3-deoxy-D-manno-octulosonic-acid transferase: Mext_2970.
9) KDO2-lipid IVA <=> Lauroyl-KDO2-lipid IV(A). Dodecanoyl-[acyl-carrier protein] + KDO2-lipid IVA <=> Lauroyl-KDO2-lipid IV(A) + Acyl-carrier protein (R05146, EC 2.3.1.241). Catalysed by Kdo2-lipid IVA lauroyltransferase/acyltransferase: Mext_3471.
10) Lauroyl-KDO2-lipid IV(A) <=> KDO2-lipid A. Reaction R05075. No gene is listed for this step.

Reaction sequence 61 (genes listed for only part of it):
1) Cob(II)yrinate a,c diamide <=> Adenosyl cobyrinate a,c diamide. 2 ATP + 2 Cob(II)yrinate a,c diamide + [Reduced NADPH---hemoprotein reductase] <=> 2 Triphosphate + 2 Adenosyl cobyrinate a,c diamide + [Oxidized NADPH---hemoprotein reductase] (R12184, EC 2.5.1.17). Catalysed by cob(I)alamin adenosyltransferase: Mext_1541; cob(I)alamin adenosyltransferase: Mext_1448.
2) Adenosyl cobyrinate a,c diamide <=> Adenosyl cobyrinate hexaamide. Adenosyl cobyrinate a,c diamide + 4 L-Glutamine + 4 ATP + 4 H2O <=> Adenosyl cobyrinate hexaamide + 4 L-Glutamate + 4 Orthophosphate + 4 ADP (R05225, EC 6.3.5.10). Catalysed by adenosylcobyric acid synthase: Mext_4723.
3) Adenosyl cobyrinate hexaamide <=> Adenosyl cobinamide. ATP + Adenosyl cobyrinate hexaamide + (R)-1-Aminopropan-2-ol <=> ADP + Orthophosphate + Adenosyl cobinamide (R07302, EC 6.3.1.10). Catalysed by cobalamin biosynthesis protein CobC: Mext_4725; adenosylcobinamide-phosphate synthase: Mext_4724.
4) Adenosyl cobinamide <=> Adenosyl cobinamide phosphate. Adenosyl cobinamide + ATP <=> Adenosyl cobinamide phosphate + ADP (R05221, EC 2.7.1.156). Catalysed by adenosylcobinamide kinase / adenosylcobinamide-phosphate guanylyltransferase: Mext_1447. Alternatively: Adenosyl cobinamide + GTP <=> Adenosyl cobinamide phosphate + GDP (R06558, EC 2.7.1.156). Catalysed by adenosylcobinamide kinase / adenosylcobinamide-phosphate guanylyltransferase: Mext_1447.
Alternative to steps 3-4: Adenosyl cobyrinate hexaamide <=> Adenosyl cobinamide phosphate. Adenosyl cobyrinate hexaamide + D-1-Aminopropan-2-ol O-phosphate + ATP <=> Adenosyl cobinamide phosphate + ADP + Orthophosphate (R06529, EC 6.3.1.10). Catalysed by cobalamin biosynthesis protein CobC: Mext_4725; adenosylcobinamide-phosphate synthase: Mext_4724.
5) Adenosyl cobinamide phosphate <=> Adenosine-GDP-cobinamide. Adenosyl cobinamide phosphate + GTP <=> Adenosine-GDP-cobinamide + Diphosphate (R05222, EC 2.7.7.62). Catalysed by adenosylcobinamide kinase / adenosylcobinamide-phosphate guanylyltransferase: Mext_1447.
6) New starting compound: Dimethylbenzimidazole <=> N1-(5-Phospho-alpha-D-ribosyl)-5,6-dimethylbenzimidazole. Nicotinate D-ribonucleotide + Dimethylbenzimidazole <=> Nicotinate + N1-(5-Phospho-alpha-D-ribosyl)-5,6-dimethylbenzimidazole + H+ (R04148, EC 2.4.2.21). Catalysed by nicotinate-nucleotide--dimethylbenzimidazole phosphoribosyltransferase: Mext_0911.
7) N1-(5-Phospho-alpha-D-ribosyl)-5,6-dimethylbenzimidazole <=> alpha-Ribazole. Reaction R04594. No gene is listed for this step.
8) Adenosine-GDP-cobinamide + alpha-Ribazole <=> Cobamide coenzyme. Cobamide coenzyme + GMP <=> Adenosine-GDP-cobinamide + alpha-Ribazole (R05223, EC 2.7.8.26). Catalysed by adenosylcobinamide-GDP ribazoletransferase: Mext_0910.

Reaction sequence 62 (genes listed for only part of it):
1) GTP <=> 2,5-Diamino-6-(5-phospho-D-ribosylamino)pyrimidin-4(3H)-one. GTP + 4 H2O <=> Formate + 2,5-Diamino-6-(5-phospho-D-ribosylamino)pyrimidin-4(3H)-one + 2 Orthophosphate (R00425, EC 3.5.4.25). Catalysed by 3,4-dihydroxy 2-butanone 4-phosphate synthase / GTP cyclohydrolase II: Mext_2991.
2) 2,5-Diamino-6-(5-phospho-D-ribosylamino)pyrimidin-4(3H)-one <=> 5-Amino-6-(5'-phosphoribosylamino)uracil. 2,5-Diamino-6-(5-phospho-D-ribosylamino)pyrimidin-4(3H)-one + H2O <=> 5-Amino-6-(5'-phosphoribosylamino)uracil + Ammonia (R03459, EC 3.5.4.26). Catalysed by diaminohydroxyphosphoribosylaminopyrimidine deaminase / 5-amino-6-(5-phosphoribosylamino)uracil reductase: Mext_3168.
3) 5-Amino-6-(5'-phosphoribosylamino)uracil <=> 5-Amino-6-(5'-phospho-D-ribitylamino)uracil. 5-Amino-6-(5'-phospho-D-ribitylamino)uracil + NADP+ <=> 5-Amino-6-(5'-phosphoribosylamino)uracil + NADPH + H+ (R03458, EC 1.1.1.193). Catalysed by diaminohydroxyphosphoribosylaminopyrimidine deaminase / 5-amino-6-(5-phosphoribosylamino)uracil reductase: Mext_3168.
4) 5-Amino-6-(5'-phospho-D-ribitylamino)uracil <=> 5-Amino-6-(1-D-ribitylamino)uracil. Reaction R07280. No gene is listed for this step.
5) New starting compound: D-Ribulose 5-phosphate <=> L-3,4-Dihydroxybutan-2-one 4-phosphate. D-Ribulose 5-phosphate <=> L-3,4-Dihydroxybutan-2-one 4-phosphate + Formate (R07281, EC 4.1.99.12). Catalysed by 3,4-dihydroxy 2-butanone 4-phosphate synthase / GTP cyclohydrolase II: Mext_2991.
6) 5-Amino-6-(1-D-ribitylamino)uracil + L-3,4-Dihydroxybutan-2-one 4-phosphate <=> 6,7-Dimethyl-8-(D-ribityl)lumazine. 5-Amino-6-(1-D-ribitylamino)uracil + L-3,4-Dihydroxybutan-2-one 4-phosphate <=> 6,7-Dimethyl-8-(D-ribityl)lumazine + 2 H2O + Orthophosphate (R04457, EC 2.5.1.78). Catalysed by 6,7-dimethyl-8-ribityllumazine synthase: Mext_3162.
7) 6,7-Dimethyl-8-(D-ribityl)lumazine <=> Riboflavin. 2 6,7-Dimethyl-8-(D-ribityl)lumazine <=> Riboflavin + 5-Amino-6-(1-D-ribitylamino)uracil (R00066, EC 2.5.1.9). Catalysed by riboflavin synthase: Mext_3167.
8) Riboflavin <=> FMN. ATP + Riboflavin <=> ADP + FMN (R00549, EC 2.7.1.26). Catalysed by riboflavin kinase / FMN adenylyltransferase: Mext_0420.
9) FMN <=> FAD. ATP + FMN <=> Diphosphate + FAD (R00161, EC 2.7.7.2). Catalysed by riboflavin kinase / FMN adenylyltransferase: Mext_0420.

Reaction sequence 63:
1) ADP <=> dADP. dADP + Thioredoxin disulfide + H2O <=> Thioredoxin + ADP (R02017, EC 1.17.4.1). Catalysed by ribonucleoside-diphosphate reductase alpha chain: Mext_1102.
2) dADP <=> dATP. ATP + dADP <=> ADP + dATP (R01137, EC 2.7.4.6). Catalysed by nucleoside-diphosphate kinase: Mext_2012.
3) New starting compound: GDP <=> dGDP. dGDP + Thioredoxin disulfide + H2O <=> GDP + Thioredoxin (R02019, EC 1.17.4.1). Catalysed by ribonucleoside-diphosphate reductase alpha chain: Mext_1102.
4) dGDP <=> dGTP. ATP + dGDP <=> ADP + dGTP (R01857, EC 2.7.4.6). Catalysed by nucleoside-diphosphate kinase: Mext_2012.
5) New starting compound: CDP <=> dCDP. dCDP + Thioredoxin disulfide + H2O <=> Thioredoxin + CDP (R02024, EC 1.17.4.1). Catalysed by ribonucleoside-diphosphate reductase alpha chain: Mext_1102.
6) dCDP <=> dCTP. ATP + dCDP <=> ADP + dCTP (R02326, EC 2.7.4.6). Catalysed by nucleoside-diphosphate kinase: Mext_2012.
7) New starting compound: UDP <=> dUDP. dUDP + Thioredoxin disulfide + H2O <=> Thioredoxin + UDP (R02018, EC 1.17.4.1). Catalysed by ribonucleoside-diphosphate reductase alpha chain: Mext_1102.
8) dUDP <=> dUTP. ATP + dUDP <=> ADP + dUTP (R02331, EC 2.7.4.6). Catalysed by nucleoside-diphosphate kinase: Mext_2012.

Reaction sequence 64 (genes listed for only part of it):
1) L-Glutamate <=> L-Glutamyl-tRNA(Glu). tRNA(Glu) + L-Glutamate + ATP <=> L-Glutamyl-tRNA(Glu) + Diphosphate + AMP (R05578, EC 6.1.1.17). Catalysed by glutamyl-tRNA synthetase: Mext_4681, Mext_4753.
2) L-Glutamyl-tRNA(Glu) <=> (S)-4-Amino-5-oxopentanoate. Reaction R04109. No gene is listed for this step.
3) (S)-4-Amino-5-oxopentanoate <=> 5-Aminolevulinate. Reaction R02272. No gene is listed for this step.
4) 5-Aminolevulinate <=> Porphobilinogen. 2 5-Aminolevulinate <=> Porphobilinogen + 2 H2O (R00036, EC 4.2.1.24). Catalysed by porphobilinogen synthase: Mext_4238.
5) Porphobilinogen <=> Hydroxymethylbilane. 4 Porphobilinogen + H2O <=> Hydroxymethylbilane + 4 Ammonia (R00084, EC 2.5.1.61). Catalysed by hydroxymethylbilane synthase: Mext_4848.
6) Hydroxymethylbilane <=> Uroporphyrinogen III. Hydroxymethylbilane <=> Uroporphyrinogen III + H2O (R03165, EC 4.2.1.75). Catalysed by uroporphyrinogen-III synthase: Mext_0733.
7) Uroporphyrinogen III <=> Coproporphyrinogen III. Uroporphyrinogen III <=> Coproporphyrinogen III + 4 CO2 (R03197, EC 4.1.1.37). Catalysed by uroporphyrinogen decarboxylase: Mext_1494.
8) Coproporphyrinogen III <=> Protoporphyrinogen IX. Coproporphyrinogen III + Oxygen <=> Protoporphyrinogen IX + 2 CO2 + 2 H2O (R03220, EC 1.3.3.3). Catalysed by coproporphyrinogen III oxidase: Mext_0673.
9) Protoporphyrinogen IX <=> Protoporphyrin. Protoporphyrinogen IX + 3 Acceptor <=> Protoporphyrin + 3 Reduced acceptor (R12605, EC 1.3.99.-). Catalysed by protoporphyrinogen IX oxidase: Mext_1495.
10) Protoporphyrin <=> Heme. Protoporphyrin + Fe2+ <=> Heme + 2 H+ (R00310, EC 4.98.1.1). Catalysed by protoporphyrin/coproporphyrin ferrochelatase: Mext_1470.

Reaction sequence 65 (genes listed for only part of it):
1) D-Glyceraldehyde 3-phosphate + Pyruvate <=> 1-Deoxy-D-xylulose 5-phosphate. Pyruvate + D-Glyceraldehyde 3-phosphate <=> 1-Deoxy-D-xylulose 5-phosphate + CO2 (R05636, EC 2.2.1.7). Catalysed by 1-deoxy-D-xylulose-5-phosphate synthase: Mext_1939, Mext_4309.
2) 1-Deoxy-D-xylulose 5-phosphate <=> 2-C-Methyl-D-erythritol 4-phosphate. 2-C-Methyl-D-erythritol 4-phosphate + NADP+ <=> 1-Deoxy-D-xylulose 5-phosphate + NADPH + H+ (R05688, EC 1.1.1.267). Catalysed by 1-deoxy-D-xylulose-5-phosphate reductoisomerase: Mext_2083.
3) 2-C-Methyl-D-erythritol 4-phosphate <=> 4-(Cytidine 5'-diphospho)-2-C-methyl-D-erythritol. 2-C-Methyl-D-erythritol 4-phosphate + CTP <=> 4-(Cytidine 5'-diphospho)-2-C-methyl-D-erythritol + Diphosphate (R05633, EC 2.7.7.60). Catalysed by 2-C-methyl-D-erythritol 4-phosphate cytidylyltransferase / 2-C-methyl-D-erythritol 2,4-cyclodiphosphate synthase: Mext_2817.
4) 4-(Cytidine 5'-diphospho)-2-C-methyl-D-erythritol <=> 2-Phospho-4-(cytidine 5'-diphospho)-2-C-methyl-D-erythritol. 4-(Cytidine 5'-diphospho)-2-C-methyl-D-erythritol + ATP <=> 2-Phospho-4-(cytidine 5'-diphospho)-2-C-methyl-D-erythritol + ADP (R05634, EC 2.7.1.148). Catalysed by 4-diphosphocytidyl-2-C-methyl-D-erythritol kinase: Mext_3109.
5) 2-Phospho-4-(cytidine 5'-diphospho)-2-C-methyl-D-erythritol <=> 2-C-Methyl-D-erythritol 2,4-cyclodiphosphate. 2-Phospho-4-(cytidine 5'-diphospho)-2-C-methyl-D-erythritol <=> 2-C-Methyl-D-erythritol 2,4-cyclodiphosphate + CMP (R05637, EC 4.6.1.12). Catalysed by 2-C-methyl-D-erythritol 4-phosphate cytidylyltransferase / 2-C-methyl-D-erythritol 2,4-cyclodiphosphate synthase: Mext_2817.
6) 2-C-Methyl-D-erythritol 2,4-cyclodiphosphate <=> 1-Hydroxy-2-methyl-2-butenyl 4-diphosphate. 2-C-Methyl-D-erythritol 2,4-cyclodiphosphate + 2 Reduced ferredoxin <=> 1-Hydroxy-2-methyl-2-butenyl 4-diphosphate + H2O + 2 Oxidized ferredoxin (R08689, EC 1.17.7.1). Catalysed by (E)-4-hydroxy-3-methylbut-2-enyl-diphosphate synthase: Mext_1597. Alternatively: 1-Hydroxy-2-methyl-2-butenyl 4-diphosphate + H2O + Oxidized flavodoxin <=> 2-C-Methyl-D-erythritol 2,4-cyclodiphosphate + Reduced flavodoxin (R10859, EC 1.17.7.3). Catalysed by (E)-4-hydroxy-3-methylbut-2-enyl-diphosphate synthase: Mext_1597.
7) 1-Hydroxy-2-methyl-2-butenyl 4-diphosphate <=> Isopentenyl diphosphate. 1-Hydroxy-2-methyl-2-butenyl 4-diphosphate + 2 Reduced ferredoxin + 2 H+ <=> Isopentenyl diphosphate + 2 Oxidized ferredoxin + H2O (R05884, EC 1.17.7.4). Catalysed by 4-hydroxy-3-methylbut-2-en-1-yl diphosphate reductase: Mext_2593.
8) Isopentenyl diphosphate <=> Dimethylallyl diphosphate. Reaction R01123. No gene is listed for this step.

Reaction sequence 66 (genes listed for only part of it):
1) D-Ribulose 1,5-bisphosphate <=> 2-Phosphoglycolate + 3-Phospho-D-glycerate. Reaction R03140. No gene is listed for this step.
2) 2-Phosphoglycolate <=> Glycolate. 2-Phosphoglycolate + H2O <=> Glycolate + Orthophosphate (R01334, EC 3.1.3.18). Catalysed by phosphoglycolate phosphatase: Mext_0280, Mext_2049, Mext_2296.
3) Glycolate + Oxygen <=> Glyoxylate + Hydrogen peroxide (R00475, EC 1.1.3.15). Catalysed by glycolate dehydrogenase FAD-linked subunit: Mext_0923; glycolate dehydrogenase FAD-binding subunit: Mext_4787; glycolate dehydrogenase iron-sulfur subunit: Mext_3151.
4) Hydrogen peroxide => Oxygen. 2 Hydrogen peroxide <=> Oxygen + 2 H2O (R00009, EC 1.11.1.6). Catalysed by catalase: Mext_0230, Mext_0289, Mext_2314, Mext_3210.
5) From the product of step 3: Glyoxylate + L-Glutamate <=> 2-Oxoglutarate + Glycine. Glycine + 2-Oxoglutarate <=> Glyoxylate + L-Glutamate (R00372, EC 2.6.1.44). Catalysed by alanine-glyoxylate transaminase / serine-glyoxylate transaminase / serine-pyruvate transaminase: Mext_1795, Mext_4200.
Alternative to step 5: Glyoxylate <=> Glycine. L-Alanine + Glyoxylate <=> Pyruvate + Glycine (R00369, EC 2.6.1.44). Catalysed by alanine-glyoxylate transaminase / serine-glyoxylate transaminase / serine-pyruvate transaminase: Mext_1795, Mext_4200.
6) Glycine <=> L-Serine. Reaction R00945 (Mext_3171), as in step 1 of reaction sequence 8.
7) L-Serine + Glyoxylate <=> Hydroxypyruvate + Glycine. Reaction R00588 (Mext_1795, Mext_4200), as in step 2 of reaction sequence 8.
8) Hydroxypyruvate <=> D-Glycerate. Reaction R01388 (Mext_0421, Mext_1796), as in step 3 of reaction sequence 8.
9) D-Glycerate <=> 3-Phospho-D-glycerate. Reaction R01514. No gene is listed for this step.
10) From the product of step 7: Glycine <=> Ammonia. Reaction R01221 (Mext_0853, Mext_1648, Mext_2790, Mext_4080, Mext_0855, Mext_0854), as in step 4 of reaction sequence 29.

Reaction sequence 67 (genes listed for only part of it):
1) Malonyl-[acyl-carrier protein] <=> Malonyl-[acp] methyl ester. Reaction R09543. No gene is listed for this step.
2) Malonyl-[acp] methyl ester <=> 3-Ketoglutaryl-[acp] methyl ester. Malonyl-[acp] methyl ester + Malonyl-[acyl-carrier protein] <=> 3-Ketoglutaryl-[acp] methyl ester + CO2 + Acyl-carrier protein (R10115, EC 2.3.1.179, 2.3.1.41). Catalysed by 3-oxoacyl-[acyl-carrier-protein] synthase I: Mext_0425; 3-oxoacyl-[acyl-carrier-protein] synthase II: Mext_0559, Mext_4545, Mext_4546.
3) 3-Ketoglutaryl-[acp] methyl ester <=> 3-Hydroxyglutaryl-[acp] methyl ester. 3-Ketoglutaryl-[acp] methyl ester + NADPH + H+ <=> 3-Hydroxyglutaryl-[acp] methyl ester + NADP+ (R10116, EC 1.1.1.100). Catalysed by 3-oxoacyl-[acyl-carrier protein] reductase: Mext_0292, Mext_0557, Mext_0755, Mext_3419, Mext_4544, Mext_4592.
4) 3-Hydroxyglutaryl-[acp] methyl ester <=> Enoylglutaryl-[acp] methyl ester. 3-Hydroxyglutaryl-[acp] methyl ester <=> Enoylglutaryl-[acp] methyl ester + H2O (R10117, EC 4.2.1.59). Catalysed by 3-hydroxyacyl-[acyl-carrier-protein] dehydratase: Mext_4547, Mext_4675.
5) Enoylglutaryl-[acp] methyl ester <=> Glutaryl-[acp] methyl ester. Enoylglutaryl-[acp] methyl ester + NADPH + H+ <=> Glutaryl-[acp] methyl ester + NADP+ (R10118, EC 1.3.1.10). Catalysed by enoyl-[acyl-carrier protein] reductase I: Mext_0426, Mext_4292.
6) Glutaryl-[acp] methyl ester <=> 3-Ketopimeloyl-[acp] methyl ester. Glutaryl-[acp] methyl ester + Malonyl-[acyl-carrier protein] <=> 3-Ketopimeloyl-[acp] methyl ester + CO2 + Acyl-carrier protein (R10119, EC 2.3.1.179, 2.3.1.41). Catalysed by 3-oxoacyl-[acyl-carrier-protein] synthase I: Mext_0425; 3-oxoacyl-[acyl-carrier-protein] synthase II: Mext_0559, Mext_4545, Mext_4546.
7) 3-Ketopimeloyl-[acp] methyl ester <=> 3-Hydroxypimeloyl-[acp] methyl ester. 3-Ketopimeloyl-[acp] methyl ester + NADPH + H+ <=> 3-Hydroxypimeloyl-[acp] methyl ester + NADP+ (R10120, EC 1.1.1.100). Catalysed by 3-oxoacyl-[acyl-carrier protein] reductase: Mext_0292, Mext_0557, Mext_0755, Mext_3419, Mext_4544, Mext_4592.
8) 3-Hydroxypimeloyl-[acp] methyl ester <=> Enoylpimeloyl-[acp] methyl ester. 3-Hydroxypimeloyl-[acp] methyl ester <=> Enoylpimeloyl-[acp] methyl ester + H2O (R10121, EC 4.2.1.59). Catalysed by 3-hydroxyacyl-[acyl-carrier-protein] dehydratase: Mext_4547, Mext_4675.
9) Enoylpimeloyl-[acp] methyl ester <=> Pimeloyl-[acyl-carrier protein] methyl ester. Enoylpimeloyl-[acp] methyl ester + NADPH + H+ <=> Pimeloyl-[acyl-carrier protein] methyl ester + NADP+ (R10122, EC 1.3.1.10). Catalysed by enoyl-[acyl-carrier protein] reductase I: Mext_0426, Mext_4292.
10) Pimeloyl-[acyl-carrier protein] methyl ester <=> Pimeloyl-[acyl-carrier protein]. Reaction R09725. No gene is listed for this step.

Reaction sequence 68:
1) L-Glutamine <=> Carbamoyl phosphate. 2 ATP + L-Glutamine + HCO3- + H2O <=> 2 ADP + Orthophosphate + L-Glutamate + Carbamoyl phosphate (R00575, EC 6.3.5.5). Catalysed by carbamoyl-phosphate synthase large subunit: Mext_1088; carbamoyl-phosphate synthase small subunit: Mext_0615.
2) Carbamoyl phosphate <=> N-Carbamoyl-L-aspartate. Carbamoyl phosphate + L-Aspartate <=> Orthophosphate + N-Carbamoyl-L-aspartate (R01397, EC 2.1.3.2). Catalysed by aspartate carbamoyltransferase catalytic subunit: Mext_3312.
3) N-Carbamoyl-L-aspartate <=> (S)-Dihydroorotate. (S)-Dihydroorotate + H2O <=> N-Carbamoyl-L-aspartate (R01993, EC 3.5.2.3). Catalysed by dihydroorotase: Mext_3313, Mext_4303.
4) (S)-Dihydroorotate <=> Orotate. (S)-Dihydroorotate + Quinone <=> Orotate + Hydroquinone (R01868, EC 1.3.5.2). Catalysed by dihydroorotate dehydrogenase: Mext_2106.
5) Orotate + 5-Phospho-alpha-D-ribose 1-diphosphate <=> Orotidine 5'-phosphate. Orotidine 5'-phosphate + Diphosphate <=> Orotate + 5-Phospho-alpha-D-ribose 1-diphosphate (R01870, EC 2.4.2.10). Catalysed by orotate phosphoribosyltransferase: Mext_3194.
6) Orotidine 5'-phosphate <=> UMP. Orotidine 5'-phosphate <=> UMP + CO2 (R00965, EC 4.1.1.23). Catalysed by orotidine-5'-phosphate decarboxylase: Mext_1520.

Reaction sequence 69:
1) UDP <=> dUDP. Reaction R02018 (Mext_1102), as in step 7 of reaction sequence 63.
2) dUDP <=> dUTP. Reaction R02331 (Mext_2012), as in step 8 of reaction sequence 63.
3) dUTP <=> dUMP. dUTP + H2O <=> dUMP + Diphosphate (R02100, EC 3.6.1.23). Catalysed by dUTP diphosphatase: Mext_1524.
4) dUMP <=> dTMP. dUMP + 5,10-Methylenetetrahydrofolate <=> Dihydrofolate + dTMP (R02101, EC 2.1.1.45). Catalysed by thymidylate synthase: Mext_2660.
5) dTMP <=> dTDP. ATP + dTMP <=> ADP + dTDP (R02094, EC 2.7.4.9). Catalysed by dTMP kinase: Mext_4191.
6) dTDP <=> dTTP. ATP + dTDP <=> ADP + dTTP (R02093, EC 2.7.4.6). Catalysed by nucleoside-diphosphate kinase: Mext_2012.

Reaction sequence 70 (genes listed for only part of it):
1) Sulfur-carrier protein <=> Adenylyl-[sulfur-carrier protein]. Reaction R07459. No gene is listed for this step.
2) Adenylyl-[sulfur-carrier protein] <=> Thiocarboxy-[sulfur-carrier protein]. Reaction R07461. No gene is listed for this step.
3) New starting compound: Glycine <=> Iminoglycine. Glycine + Oxygen <=> Iminoglycine + Hydrogen peroxide (R07463, EC 1.4.3.19). Catalysed by glycine oxidase: Mext_0605.
4) 1-Deoxy-D-xylulose 5-phosphate + Iminoglycine + Thiocarboxy-[sulfur-carrier protein] <=> 2-[(2R,5Z)-2-Carboxy-4-methylthiazol-5(2H)-ylidene]ethyl phosphate. 1-Deoxy-D-xylulose 5-phosphate + Iminoglycine + Thiocarboxy-[sulfur-carrier protein] <=> 2-[(2R,5Z)-2-Carboxy-4-methylthiazol-5(2H)-ylidene]ethyl phosphate + Sulfur-carrier protein + 2 H2O (R10247, EC 2.8.1.10). Catalysed by thiazole synthase: Mext_0603.
5) 2-[(2R,5Z)-2-Carboxy-4-methylthiazol-5(2H)-ylidene]ethyl phosphate <=> 2-(2-Carboxy-4-methylthiazol-5-yl)ethyl phosphate. Reaction R09977. No gene is listed for this step.
6) New starting compound: Aminoimidazole ribotide <=> 4-Amino-2-methyl-5-(phosphooxymethyl)pyrimidine. Aminoimidazole ribotide + S-Adenosyl-L-methionine <=> 4-Amino-2-methyl-5-(phosphooxymethyl)pyrimidine + 5'-Deoxyadenosine + L-Methionine + Formate + CO (R03472, EC 4.1.99.17). Catalysed by phosphomethylpyrimidine synthase: Mext_1610.
7) 4-Amino-2-methyl-5-(phosphooxymethyl)pyrimidine <=> 4-Amino-5-hydroxymethyl-2-methylpyrimidine diphosphate. ATP + 4-Amino-2-methyl-5-(phosphooxymethyl)pyrimidine <=> ADP + 4-Amino-5-hydroxymethyl-2-methylpyrimidine diphosphate (R04509, EC 2.7.4.7). Catalysed by hydroxymethylpyrimidine/phosphomethylpyrimidine kinase: Mext_4470.
8) 4-Amino-5-hydroxymethyl-2-methylpyrimidine diphosphate + 2-(2-Carboxy-4-methylthiazol-5-yl)ethyl phosphate <=> Thiamin monophosphate. 4-Amino-5-hydroxymethyl-2-methylpyrimidine diphosphate + 2-(2-Carboxy-4-methylthiazol-5-yl)ethyl phosphate <=> Thiamin monophosphate + Diphosphate + CO2 (R10712, EC 2.5.1.3). Catalysed by thiamine-phosphate pyrophosphorylase: Mext_0602, Mext_2370, Mext_4471.
9) Thiamin monophosphate <=> Thiamin diphosphate. ATP + Thiamin monophosphate <=> ADP + Thiamin diphosphate (R00617, EC 2.7.4.16). Catalysed by thiamine-monophosphate kinase: Mext_3160.

Reaction sequence 71 (genes listed for only part of it):
1) Chorismate <=> 4-Hydroxybenzoate. Reaction R01302. No gene is listed for this step.
2) 4-Hydroxybenzoate + all-trans-Polyprenyl diphosphate <=> 4-Hydroxy-3-polyprenylbenzoate. all-trans-Polyprenyl diphosphate + 4-Hydroxybenzoate <=> 4-Hydroxy-3-polyprenylbenzoate + Diphosphate (R05000, EC 2.5.1.39). Catalysed by 4-hydroxybenzoate polyprenyltransferase: Mext_0897.
3) 4-Hydroxy-3-polyprenylbenzoate <=> 2-Polyprenylphenol. Reaction R04985. No gene is listed for this step.
4) 2-Polyprenylphenol <=> 2-Polyprenyl-6-hydroxyphenol. Reaction R08768. No gene is listed for this step.
5) 2-Polyprenyl-6-hydroxyphenol <=> 2-Polyprenyl-6-methoxyphenol. 2-Polyprenyl-6-hydroxyphenol + S-Adenosyl-L-methionine <=> 2-Polyprenyl-6-methoxyphenol + S-Adenosyl-L-homocysteine (R08769, EC 2.1.1.222). Catalysed by 2-polyprenyl-6-hydroxyphenyl methylase / 3-demethylubiquinone-9 3-methyltransferase: Mext_0959.
6) 2-Polyprenyl-6-methoxyphenol <=> 2-Methoxy-6-all-trans-polyprenyl-1,4-benzoquinol. 2-Polyprenyl-6-methoxyphenol + Oxygen <=> 2-Methoxy-6-all-trans-polyprenyl-1,4-benzoquinol + H2O (R12658, EC 1.14.13.-). Catalysed by 2-octaprenyl-6-methoxyphenol hydroxylase: Mext_2088, Mext_3901.
7) 2-Methoxy-6-all-trans-polyprenyl-1,4-benzoquinol <=> 5-Methoxy-2-methyl-3-(all-trans-polyprenyl)benzene-1,4-diol. S-Adenosyl-L-methionine + 2-Methoxy-6-all-trans-polyprenyl-1,4-benzoquinol <=> S-Adenosyl-L-homocysteine + 5-Methoxy-2-methyl-3-(all-trans-polyprenyl)benzene-1,4-diol (R09737, EC 2.1.1.201). Catalysed by demethylmenaquinone methyltransferase / 2-methoxy-6-polyprenyl-1,4-benzoquinol methylase: Mext_3929.
8) 5-Methoxy-2-methyl-3-(all-trans-polyprenyl)benzene-1,4-diol <=> 3-Demethylubiquinol. Reaction R12067. No gene is listed for this step.
9) 3-Demethylubiquinol <=> Ubiquinol. S-Adenosyl-L-methionine + 3-Demethylubiquinol <=> S-Adenosyl-L-homocysteine + Ubiquinol (R12657, EC 2.1.1.64). Catalysed by 2-polyprenyl-6-hydroxyphenyl methylase / 3-demethylubiquinone-9 3-methyltransferase: Mext_0959.

Reaction sequence 72 (genes listed for only part of it):
1) D-Erythrose 4-phosphate <=> 4-Phospho-D-erythronate. Reaction R01825. No gene is listed for this step.
2) 4-Phospho-D-erythronate <=> 2-Oxo-3-hydroxy-4-phosphobutanoate. Reaction R04210. No gene is listed for this step.
3) 2-Oxo-3-hydroxy-4-phosphobutanoate <=> O-Phospho-4-hydroxy-L-threonine. O-Phospho-4-hydroxy-L-threonine + 2-Oxoglutarate <=> 2-Oxo-3-hydroxy-4-phosphobutanoate + L-Glutamate (R05085, EC 2.6.1.52). Catalysed by phosphoserine aminotransferase: Mext_0659.
4) O-Phospho-4-hydroxy-L-threonine <=> 2-Amino-3-oxo-4-phosphonooxybutyrate. O-Phospho-4-hydroxy-L-threonine + NAD+ <=> 2-Amino-3-oxo-4-phosphonooxybutyrate + NADH + H+ (R05681, EC 1.1.1.262). Catalysed by 4-hydroxythreonine-4-phosphate dehydrogenase: Mext_3638.
5) 2-Amino-3-oxo-4-phosphonooxybutyrate <=> 3-Amino-2-oxopropyl phosphate. 2-Amino-3-oxo-4-phosphonooxybutyrate <=> 3-Amino-2-oxopropyl phosphate + CO2 (R07406, EC 1.1.1.262). Catalysed by 4-hydroxythreonine-4-phosphate dehydrogenase: Mext_3638.
6) 3-Amino-2-oxopropyl phosphate <=> Pyridoxine phosphate. 3-Amino-2-oxopropyl phosphate + 1-Deoxy-D-xylulose 5-phosphate <=> Pyridoxine phosphate + Orthophosphate + 2 H2O (R05838, EC 2.6.99.2). Catalysed by pyridoxine 5-phosphate synthase: Mext_2271.
7) Pyridoxine phosphate <=> Pyridoxal phosphate. Pyridoxine phosphate + Oxygen <=> Hydrogen peroxide + Pyridoxal phosphate (R00278, EC 1.4.3.5). Catalysed by pyridoxamine 5'-phosphate oxidase: Mext_4258, Mext_4295.

Reaction sequence 73 (genes listed for only part of it):
1) D-Glucose 1-phosphate <=> ADP-glucose. Reaction R00948. No gene is listed for this step.
2) ADP-glucose <=> Amylose. Reaction R02421 (Mext_2025), as in step 4 of reaction sequence 34.
3) Amylose <=> Starch. Reaction R02110 (Mext_2714), as in step 5 of reaction sequence 34.
4) Starch <=> Maltodextrin. Starch + n H2O <=> (n+1) Maltodextrin (R11261, EC 3.2.1.68). Catalysed by isoamylase: Mext_1549, Mext_3138.
5) Maltodextrin <=> 1-alpha-D-[(1->4)-alpha-D-Glucosyl](n-1)-alpha-D-glucopyranoside (R01824, EC 5.4.99.15). Catalysed by (1->4)-alpha-D-glucan 1-alpha-D-glucosylmutase: Mext_2711.
6) 1-alpha-D-[(1->4)-alpha-D-Glucosyl](n-1)-alpha-D-glucopyranoside <=> alpha,alpha-Trehalose. 1-alpha-D-[(1->4)-alpha-D-Glucosyl](n-1)-alpha-D-glucopyranoside + H2O <=> alpha,alpha-Trehalose + Maltodextrin (R11256, EC 3.2.1.141). Catalysed by maltooligosyltrehalose trehalohydrolase: Mext_2710.

Reaction sequence 74 (genes listed for only part of it):
1) D-Glucose 1-phosphate <=> CDP-glucose. CTP + D-Glucose 1-phosphate <=> Diphosphate + CDP-glucose (R00956, EC 2.7.7.33). Catalysed by glucose-1-phosphate cytidylyltransferase: Mext_0846.
2) CDP-glucose <=> CDP-4-dehydro-6-deoxy-D-glucose. CDP-glucose <=> CDP-4-dehydro-6-deoxy-D-glucose + H2O (R02426, EC 4.2.1.45). Catalysed by CDP-glucose 4,6-dehydratase: Mext_0847.
3) CDP-4-dehydro-6-deoxy-D-glucose <=> CDP-4-dehydro-3,6-dideoxy-D-glucose. CDP-4-dehydro-3,6-dideoxy-D-glucose + NAD+ + H2O <=> CDP-4-dehydro-6-deoxy-D-glucose + NADH + H+ (R03391, EC 1.17.1.1). Catalysed by CDP-4-dehydro-6-deoxyglucose reductase, E3: Mext_2030. Alternatively: CDP-4-dehydro-3,6-dideoxy-D-glucose + NADP+ + H2O <=> CDP-4-dehydro-6-deoxy-D-glucose + NADPH + H+ (R03392, EC 1.17.1.1). Catalysed by CDP-4-dehydro-6-deoxyglucose reductase, E3: Mext_2030.
4) CDP-4-dehydro-3,6-dideoxy-D-glucose <=> CDP-3,6-dideoxy-D-glucose. Reaction R04265. No gene is listed for this step.
5) CDP-3,6-dideoxy-D-glucose <=> CDP-3,6-dideoxy-D-mannose (R04266, EC 5.1.3.10). Catalysed by CDP-paratose 2-epimerase: Mext_0250, Mext_0510.

Reaction sequence 75:
1) L-Valine <=> 3-Methyl-2-oxobutanoic acid. Reaction R01214 (Mext_2587, Mext_3905, Mext_4602), as in step 5 of reaction sequence 4.

This pathway is Metabolic pathways - Methylorubrum extorquens PA1.
KEGG pathway mex01100
